# 2-Oxocarboxylic acid metabolism - Microbacterium arborescens
KEGG pathway mark01210
Organism: Microbacterium arborescens (Prokaryotes > Bacteria > Actinomycetota > Microbacterium)
Genes are placed on KEGG's reference pathway by orthology. The organism may not use every step.
Class: Pathway map

2-Oxocarboxylic acids, also called 2-oxo acids and alpha-keto acids, are the most elementary set of metabolites that includes pyruvate (2-oxopropanoate), 2-oxobutanoate, oxaloacetate (2-oxosuccinate) and 2-oxoglutarate. This diagram illustrates the architecture of chain extension and modification reaction modules for 2-oxocarboxylic acids. The chain extension module RM001 is a tricarboxylic pathway where acetyl-CoA derived carbon is used to extend the chain length by one. The chain modification modules RM002 (including RM032) and RM033, together with a reductive amination step (RC00006 or RC00036), generate basic and branched-chain amino acids, respectively. The modification module RM030 is used in the biosynthesis of glucosinolates, a class of plant secondary metabolites, for conversion to oxime followed by addition of thio-glucose moiety. Furthermore, the chain extension from 2-oxoadipate to 2-oxosuberate is followed by coenzyme B biosynthesis in methonogenic archaea.

Valine/isoleucine biosynthesis, pyruvate => valine / 2-oxobutanoate => isoleucine (module M00019, complete in this genome):
(1) Pyruvate => (S)-2-Acetolactate. (S)-2-Acetolactate + CO2 <=> 2 Pyruvate (R00226, EC 2.2.1.6). Catalysed by acetolactate synthase I/II/III large subunit: QUC20_03110, QUC20_07175; acetolactate synthase I/III small subunit: ilvN (QUC20_07180).
(2) (S)-2-Acetolactate <=> 3-Hydroxy-3-methyl-2-oxobutanoic acid (R05071, EC 1.1.1.86). Catalysed by ketol-acid reductoisomerase: ilvC (QUC20_07185).
(3) 3-Hydroxy-3-methyl-2-oxobutanoic acid => (R)-2,3-Dihydroxy-3-methylbutanoate. (R)-2,3-Dihydroxy-3-methylbutanoate + NADP+ <=> 3-Hydroxy-3-methyl-2-oxobutanoic acid + NADPH + H+ (R04440, EC 1.1.1.86). Catalysed by ketol-acid reductoisomerase: ilvC.
- Alternative to steps 2-3: (S)-2-Acetolactate => (R)-2,3-Dihydroxy-3-methylbutanoate. (R)-2,3-Dihydroxy-3-methylbutanoate + NADP+ <=> (S)-2-Acetolactate + NADPH + H+ (R04439, EC 1.1.1.86). Catalysed by ketol-acid reductoisomerase: ilvC.
(4) (R)-2,3-Dihydroxy-3-methylbutanoate => 3-Methyl-2-oxobutanoic acid. (R)-2,3-Dihydroxy-3-methylbutanoate <=> 3-Methyl-2-oxobutanoic acid + H2O (R04441, EC 4.2.1.9). Catalysed by dihydroxy-acid dehydratase: ilvD (QUC20_07170).
(5) 3-Methyl-2-oxobutanoic acid <=> L-Valine. L-Valine + 2-Oxoglutarate <=> 3-Methyl-2-oxobutanoic acid + L-Glutamate (R01214, EC 2.6.1.42). Catalysed by branched-chain amino acid aminotransferase: QUC20_07225.
(6) New starting compound: 2-Oxobutanoate => (S)-2-Aceto-2-hydroxybutanoate. Pyruvate + 2-Oxobutanoate <=> (S)-2-Aceto-2-hydroxybutanoate + CO2 (R08648, EC 2.2.1.6). Catalysed by acetolactate synthase I/II/III large subunit: QUC20_03110, QUC20_07175; acetolactate synthase I/III small subunit: ilvN.
(7) (S)-2-Aceto-2-hydroxybutanoate <=> (R)-3-Hydroxy-3-methyl-2-oxopentanoate (R05069, EC 1.1.1.86). Catalysed by ketol-acid reductoisomerase: ilvC.
(8) (R)-3-Hydroxy-3-methyl-2-oxopentanoate => (R)-2,3-Dihydroxy-3-methylpentanoate. (R)-2,3-Dihydroxy-3-methylpentanoate + NADP+ <=> (R)-3-Hydroxy-3-methyl-2-oxopentanoate + NADPH + H+ (R05068, EC 1.1.1.86). Catalysed by ketol-acid reductoisomerase: ilvC.
(9) (R)-2,3-Dihydroxy-3-methylpentanoate => (S)-3-Methyl-2-oxopentanoic acid. (R)-2,3-Dihydroxy-3-methylpentanoate <=> (S)-3-Methyl-2-oxopentanoic acid + H2O (R05070, EC 4.2.1.9). Catalysed by dihydroxy-acid dehydratase: ilvD.
(10) (S)-3-Methyl-2-oxopentanoic acid <=> L-Isoleucine. L-Isoleucine + 2-Oxoglutarate <=> (S)-3-Methyl-2-oxopentanoic acid + L-Glutamate (R02199, EC 2.6.1.42). Catalysed by branched-chain amino acid aminotransferase: QUC20_07225.

Citrate cycle, first carbon oxidation, oxaloacetate => 2-oxoglutarate (module M00010, complete in this genome):
(1) Oxaloacetate + Acetyl-CoA => Citrate. Citrate + CoA <=> Acetyl-CoA + H2O + Oxaloacetate (R00351, EC 2.3.3.1). Catalysed by citrate synthase: QUC20_08870.
(2) Citrate => Isocitrate. Citrate <=> cis-Aconitate + H2O (R01325, EC 4.2.1.3). Catalysed by aconitate hydratase: QUC20_06565. Then: Isocitrate <=> cis-Aconitate + H2O (R01900, EC 4.2.1.3). Catalysed by aconitate hydratase: QUC20_06565. Alternatively: Citrate <=> Isocitrate (R01324, EC 4.2.1.3). Catalysed by aconitate hydratase: QUC20_06565.
(3) Isocitrate => 2-Oxoglutarate. Isocitrate + NADP+ <=> Oxalosuccinate + NADPH + H+ (R01899, EC 1.1.1.42). Catalysed by isocitrate dehydrogenase: QUC20_12595. Then: Oxalosuccinate <=> 2-Oxoglutarate + CO2 (R00268, EC 1.1.1.42). Catalysed by isocitrate dehydrogenase: QUC20_12595. Alternatively: Isocitrate + NADP+ <=> 2-Oxoglutarate + CO2 + NADPH + H+ (R00267, EC 1.1.1.42). Catalysed by isocitrate dehydrogenase: QUC20_12595.

Ornithine biosynthesis, glutamate => ornithine (module M00028, complete in this genome):
(1) L-Glutamate => N-Acetyl-L-glutamate. Acetyl-CoA + L-Glutamate <=> CoA + N-Acetyl-L-glutamate (R00259, EC 2.3.1.1). Catalysed by amino-acid N-acetyltransferase: QUC20_14705; glutamate N-acetyltransferase / amino-acid N-acetyltransferase: argJ (QUC20_05165).
(2) N-Acetyl-L-glutamate => N-Acetyl-L-glutamate 5-phosphate. ATP + N-Acetyl-L-glutamate <=> ADP + N-Acetyl-L-glutamate 5-phosphate (R02649, EC 2.7.2.8). Catalysed by acetylglutamate kinase: argB (QUC20_05170).
(3) N-Acetyl-L-glutamate 5-phosphate => N-Acetyl-L-glutamate 5-semialdehyde. N-Acetyl-L-glutamate 5-semialdehyde + Orthophosphate + NADP+ <=> N-Acetyl-L-glutamate 5-phosphate + NADPH + H+ (R03443, EC 1.2.1.38). Catalysed by N-acetyl-gamma-glutamyl-phosphate reductase: argC (QUC20_05160).
(4) N-Acetyl-L-glutamate 5-semialdehyde => N-Acetylornithine. N-Acetylornithine + 2-Oxoglutarate <=> N-Acetyl-L-glutamate 5-semialdehyde + L-Glutamate (R02283, EC 2.6.1.11). Catalysed by acetylornithine/N-succinyldiaminopimelate aminotransferase: QUC20_05175.
(5) N-Acetylornithine => L-Ornithine. N-Acetylornithine + L-Glutamate <=> L-Ornithine + N-Acetyl-L-glutamate (R02282, EC 2.3.1.35). Catalysed by glutamate N-acetyltransferase / amino-acid N-acetyltransferase: argJ.

Leucine biosynthesis, 2-oxoisovalerate => 2-oxoisocaproate (module M00432, complete in this genome):
(1) 3-Methyl-2-oxobutanoic acid + Acetyl-CoA => alpha-Isopropylmalate. alpha-Isopropylmalate + CoA <=> Acetyl-CoA + 3-Methyl-2-oxobutanoic acid + H2O (R01213, EC 2.3.3.13). Catalysed by 2-isopropylmalate synthase: leuA (QUC20_08325).
(2) alpha-Isopropylmalate => (2R,3S)-3-Isopropylmalate. alpha-Isopropylmalate <=> 2-Isopropylmaleate + H2O (R03968, EC 4.2.1.33). Catalysed by 3-isopropylmalate/(R)-2-methylmalate dehydratase large subunit: leuC (QUC20_07350); 3-isopropylmalate/(R)-2-methylmalate dehydratase small subunit: leuD (QUC20_07355). Then: (2R,3S)-3-Isopropylmalate <=> 2-Isopropylmaleate + H2O (R04001, EC 4.2.1.33). Catalysed by 3-isopropylmalate/(R)-2-methylmalate dehydratase large subunit: leuC; 3-isopropylmalate/(R)-2-methylmalate dehydratase small subunit: leuD.
(3) (2R,3S)-3-Isopropylmalate => 4-Methyl-2-oxopentanoate. (2R,3S)-3-Isopropylmalate + NAD+ <=> (2S)-2-Isopropyl-3-oxosuccinate + NADH + H+ (R04426, EC 1.1.1.85). Catalysed by 3-isopropylmalate dehydrogenase: QUC20_07220. Then: 4-Methyl-2-oxopentanoate + CO2 <=> (2S)-2-Isopropyl-3-oxosuccinate (R01652). Non-enzymatic.

Isoleucine biosynthesis, pyruvate => 2-oxobutanoate (module M00535, partly present):
(1) Pyruvate => (R)-2-Methylmalate. Reaction R07399. No gene is listed for this step.
(2) (R)-2-Methylmalate => 2-Methylmaleate. (R)-2-Methylmalate <=> 2-Methylmaleate + H2O (R03896, EC 4.2.1.35). Catalysed by 3-isopropylmalate/(R)-2-methylmalate dehydratase large subunit: leuC; 3-isopropylmalate/(R)-2-methylmalate dehydratase small subunit: leuD.
(3) 2-Methylmaleate => D-erythro-3-Methylmalate. 2-Methylmaleate + H2O <=> D-erythro-3-Methylmalate (R03898, EC 4.2.1.35). Catalysed by 3-isopropylmalate/(R)-2-methylmalate dehydratase large subunit: leuC; 3-isopropylmalate/(R)-2-methylmalate dehydratase small subunit: leuD.
(4) D-erythro-3-Methylmalate => 2-Oxobutanoate. 2-Oxobutanoate + CO2 + NADH + H+ <=> D-erythro-3-Methylmalate + NAD+ (R00994, EC 1.1.1.85). Catalysed by 3-isopropylmalate dehydrogenase: QUC20_07220.

Further reactions:
- L-Aspartate => 4-Phospho-L-aspartate. ATP + L-Aspartate <=> ADP + 4-Phospho-L-aspartate (R00480, EC 2.7.2.4). Catalysed by aspartate kinase: QUC20_11025.
- 4-Phospho-L-aspartate => L-Aspartate 4-semialdehyde. L-Aspartate 4-semialdehyde + Orthophosphate + NADP+ <=> 4-Phospho-L-aspartate + NADPH + H+ (R02291, EC 1.2.1.11). Catalysed by aspartate-semialdehyde dehydrogenase: QUC20_11005.
- 2-Oxoglutarate <=> L-Glutamate. L-Alanine + 2-Oxoglutarate <=> Pyruvate + L-Glutamate (R00258, EC 2.6.1.2). Catalysed by alanine-synthesizing transaminase: QUC20_11880.
- Links 2-Oxoglutarate + L-Phenylalanine and L-Glutamate + Phenylpyruvate. L-Phenylalanine + 2-Oxoglutarate <=> Phenylpyruvate + L-Glutamate (R00694, EC 2.6.1.1). Catalysed by aspartate aminotransferase: QUC20_03990.
- Links 2-Oxoglutarate + L-Tyrosine and L-Glutamate + 3-(4-Hydroxyphenyl)pyruvate. L-Tyrosine + 2-Oxoglutarate <=> 3-(4-Hydroxyphenyl)pyruvate + L-Glutamate (R00734, EC 2.6.1.1). Catalysed by aspartate aminotransferase: QUC20_03990.
- 2-Oxoglutarate => Succinyl-CoA. 2-Oxoglutarate + CoA + NAD+ <=> Succinyl-CoA + CO2 + NADH + H+ (R08549, EC 1.2.1.105). Catalysed by dihydrolipoyl dehydrogenase: lpdA (QUC20_05710), lpdA (QUC20_06480); multifunctional 2-oxoglutarate metabolism enzyme: QUC20_11810.
- 2-Oxoadipate => Glutaryl-CoA. 2-Oxoadipate + CoA + NAD+ <=> Glutaryl-CoA + CO2 + NADH + H+ (R01933, EC 1.2.1.-). Catalysed by dihydrolipoyl dehydrogenase: lpdA.
- Pyruvate => Acetyl-CoA. Pyruvate + CoA + NAD+ <=> Acetyl-CoA + CO2 + NADH + H+ (R00209, EC 1.2.1.104). Catalysed by pyruvate dehydrogenase E1 component: aceE (QUC20_06375); dihydrolipoyl dehydrogenase: lpdA; pyruvate dehydrogenase E2 component (dihydrolipoyllysine-residue acetyltransferase): sucB (QUC20_06475).
- 3-Methyl-2-oxobutanoic acid => 2-Methylpropanoyl-CoA. 3-Methyl-2-oxobutanoic acid + CoA + NAD+ <=> 2-Methylpropanoyl-CoA + CO2 + NADH + H+ (R01210, EC 1.2.1.25). Catalysed by 2-oxoisovalerate dehydrogenase E1 component subunit alpha: QUC20_15370; 2-oxoisovalerate dehydrogenase E1 component subunit beta: QUC20_15365; dihydrolipoyl dehydrogenase: lpdA; 2-oxoisovalerate dehydrogenase E2 component (dihydrolipoyl transacylase): QUC20_15360.
- 2-Oxobutanoate <=> (S)-2-Aminobutanoate. (S)-2-Aminobutanoate + 2-Oxoglutarate <=> 2-Oxobutanoate + L-Glutamate (R10991, EC 2.6.1.42). Catalysed by branched-chain amino acid aminotransferase: QUC20_07225.
- (S)-3-Methyl-2-oxopentanoic acid => (S)-2-Methylbutanoyl-CoA. (S)-3-Methyl-2-oxopentanoic acid + CoA + NAD+ <=> (S)-2-Methylbutanoyl-CoA + CO2 + NADH + H+ (R03171, EC 1.2.1.25). Catalysed by 2-oxoisovalerate dehydrogenase E1 component subunit alpha: QUC20_15370; 2-oxoisovalerate dehydrogenase E1 component subunit beta: QUC20_15365; dihydrolipoyl dehydrogenase: lpdA; 2-oxoisovalerate dehydrogenase E2 component (dihydrolipoyl transacylase): QUC20_15360.
- Oxaloacetate <=> L-Aspartate. L-Aspartate + 2-Oxoglutarate <=> Oxaloacetate + L-Glutamate (R00355, EC 2.6.1.1). Catalysed by aspartate aminotransferase: QUC20_03990.
- alpha-Isopropylmalate => (2R,3S)-3-Isopropylmalate. (2R,3S)-3-Isopropylmalate <=> alpha-Isopropylmalate (R10170, EC 4.2.1.33). Catalysed by 3-isopropylmalate/(R)-2-methylmalate dehydratase large subunit: leuC; 3-isopropylmalate/(R)-2-methylmalate dehydratase small subunit: leuD.
- (2R,3S)-3-Isopropylmalate => 4-Methyl-2-oxopentanoate. (2R,3S)-3-Isopropylmalate + NAD+ <=> 4-Methyl-2-oxopentanoate + CO2 + NADH + H+ (R10052, EC 1.1.1.85). Catalysed by 3-isopropylmalate dehydrogenase: QUC20_07220.
- 4-Methyl-2-oxopentanoate <=> L-Leucine. L-Leucine + 2-Oxoglutarate <=> 4-Methyl-2-oxopentanoate + L-Glutamate (R01090, EC 2.6.1.42). Catalysed by branched-chain amino acid aminotransferase: QUC20_07225.
- 4-Methyl-2-oxopentanoate => 3-Methylbutanoyl-CoA. 4-Methyl-2-oxopentanoate + CoA + NAD+ <=> 3-Methylbutanoyl-CoA + CO2 + NADH + H+ (R01651, EC 1.2.1.25). Catalysed by 2-oxoisovalerate dehydrogenase E1 component subunit alpha: QUC20_15370; 2-oxoisovalerate dehydrogenase E1 component subunit beta: QUC20_15365; dihydrolipoyl dehydrogenase: lpdA; 2-oxoisovalerate dehydrogenase E2 component (dihydrolipoyl transacylase): QUC20_15360.
- 2-(2'-Methylthio)ethylmalic acid <=> 3-(2'-Methylthio)ethylmalic acid (R08620, EC 4.2.1.170). Catalysed by 3-isopropylmalate/(R)-2-methylmalate dehydratase large subunit: leuC.
- Links 2-Oxo-5-methylthiopentanoic acid and Homomethionine. 2-Oxo-5-methylthiopentanoic acid + L-Amino acid <=> Homomethionine + 2-Oxo acid (R08622, EC 2.6.1.-). Catalysed by branched-chain amino acid aminotransferase: QUC20_07225.
- 2-(3'-Methylthio)propylmalic acid <=> 3-(3'-Methylthio)propylmalic acid (R08624, EC 4.2.1.170). Catalysed by 3-isopropylmalate/(R)-2-methylmalate dehydratase large subunit: leuC.
- Links 2-Oxo-6-methylthiohexanoic acid and Dihomomethionine. 2-Oxo-6-methylthiohexanoic acid + L-Amino acid <=> Dihomomethionine + 2-Oxo acid (R08626, EC 2.6.1.-). Catalysed by branched-chain amino acid aminotransferase: QUC20_07225.
- 2-(4'-Methylthio)butylmalic acid <=> 3-(4'-Methylthio)butylmalic acid (R08628, EC 4.2.1.170). Catalysed by 3-isopropylmalate/(R)-2-methylmalate dehydratase large subunit: leuC.
- 2-(5'-Methylthio)pentylmalic acid <=> 3-(5'-Methylthio)pentylmalic acid (R08634, EC 4.2.1.170). Catalysed by 3-isopropylmalate/(R)-2-methylmalate dehydratase large subunit: leuC.
- 2-(6'-Methylthio)hexylmalic acid <=> 3-(6'-Methylthio)hexylmalic acid (R08641, EC 4.2.1.170). Catalysed by 3-isopropylmalate/(R)-2-methylmalate dehydratase large subunit: leuC.
- 2-(7'-Methylthio)heptylmalic acid <=> 3-(7'-Methylthio)heptylmalic acid (R08645, EC 4.2.1.170). Catalysed by 3-isopropylmalate/(R)-2-methylmalate dehydratase large subunit: leuC.

Modules complete in this genome:
- Valine/isoleucine biosynthesis, pyruvate => valine / 2-oxobutanoate => isoleucine (M00019)
- Ornithine biosynthesis, glutamate => ornithine (M00028)
- Citrate cycle, first carbon oxidation, oxaloacetate => 2-oxoglutarate (M00010)
- Citrate cycle, second carbon oxidation, 2-oxoglutarate => oxaloacetate (M00011)
- Leucine biosynthesis, 2-oxoisovalerate => 2-oxoisocaproate (M00432)
- Pyruvate oxidation, pyruvate => acetyl-CoA (M00307)
